Pyrimidine metabolism in an organism or community that the file does not name
Subsystem of 1496.5985.PATRIC.KEGGprot.bhi (csbl/cdifficile_diet_interactions), a genome-scale metabolic model of an organism or community that the file does not name. It holds 59 reactions and 56 genes.
The model file names no subsystems; reactions are grouped by the subsystem or pathway that their identifiers have in BiGG, VMH, KEGG or MetaCyc, so a group may be only a fragment of its pathway.
The model names genes by KEGG entries, such as cdf:CD630_35900. These are probably homologs, not this organism's own genes.

reaction | equation | compartment | EC | gene rule | PMID
rxn38060_c: CARBPSYN-RXN | H2O + 2 ATP + L-Glutamine + H2CO3 => Carbamoylphosphate + 2 ADP + Phosphate + L-Glutamate + 2 H+ | cytosol | 6.3.5.5 | cdf:CD630_35900 or cdf:CD630_35880 or haxi:HAALTHF_04080n or ctc:CTC_01706 or cdf:CD630_35910 or cdf:CD630_35890 | -
rxn31917_c: Dcmp Aminohydrolase | dCMP + H2O + H+ <=> dUMP + NH3 | cytosol | 3.5.4.12 | cdf:CD630_34770 or cdf:CD630_18990 | -
rxn29956_c: 5'-Nucleotidase (Dump) | H2O + dUMP => Deoxyuridine + Phosphate | cytosol | 3.1.3.5 | cdf:CD630_25370 or cck:Ccar_23420 or caqu:CAQU_08040 or tco:Theco_1499 | -
rxn01800_c: Deoxycytidine aminohydrolase | H2O + H+ + Deoxycytidine <=> NH3 + Deoxyuridine | cytosol | 3.5.4.14, 3.5.4.5 | cdc:CD196_0730 or cdf:CD630_24380 | -
rxn01799_c: deoxyuridine:orthophosphate 2-deoxy-D-ribosyltransferase | Phosphate + Deoxyuridine <=> Uracil + deoxyribose-1-phosphate | cytosol | 2.4.2.1, 2.4.2.23, 2.4.2.3 | pdc:CDIF630_01374 or cdc:CD196_1084 or ols:Olsu_1422 | -
rxn01366_c: Uridine:Phosphate Alpha-D-Ribosyltransferase | Phosphate + Uridine <=> Uracil + Ribose 1-phosphate | cytosol | 2.4.2.2, 2.4.2.3 | pdc:CDIF630_01374 or cdf:CD630_16600 | -
rxn29942_c: UMP diphosphorylase | Uracil + PRPP => PPi + H+ + UMP | cytosol | 2.4.2.9 | cdf:CD630_25950 or cdf:CD630_34790 | -
rxn32095_c: Ump Kinase | UMP + ATP + H+ <=> ADP + UDP | cytosol | 2.7.4.14, 2.7.4.22, 2.7.4.4 | cdf:CD630_18160 or anr:Ana3638_08375 or cdf:CD630_21380 | -
rxn31059_c: Rxnqt-4150 | H2O + UMP => Uridine + Phosphate | cytosol | 3.1.3.5 | cdf:CD630_25370 or cck:Ccar_23420 or caqu:CAQU_08040 or tco:Theco_1499 | -
rxn33463_c: Cytidine Deaminase | H2O + H+ + Cytidine <=> NH3 + Uridine | cytosol | 3.5.4.5 | cdc:CD196_0730 or cdf:CD630_24380 | -
rxn00715_c: ITP:uridine 5'-phosphotransferase | ITP + Uridine <=> H+ + IDP + UMP | cytosol | 2.7.1.48 | cdf:CD630_05570 or ial:IALB_0134 | -
rxn00707_c: ITP:cytidine 5'-phosphotransferase | ITP + Cytidine <=> CMP + H+ + IDP | cytosol | 2.7.1.48 | cdf:CD630_05570 or ial:IALB_0134 | -
rxn01679_c: dUTP:uridine 5'-phosphotransferase | Uridine + dUTP <=> dUDP + H+ + UMP | cytosol | 2.7.1.48 | cdf:CD630_05570 or ial:IALB_0134 | -
rxn01370_c: dGTP:uridine 5'-phosphotransferase | dGTP + Uridine <=> dGDP + H+ + UMP | cytosol | 2.7.1.48 | cdf:CD630_05570 or ial:IALB_0134 | -
rxn38833_c: GTP:uridine 5'-phosphotransferase | GTP + Uridine <=> GDP + H+ + UMP | cytosol | 2.7.1.48 | cdf:CD630_05570 or ial:IALB_0134 | -
rxn00712_c: UTP:uridine 5'-phosphotransferase | UTP + Uridine <=> UDP + H+ + UMP | cytosol | 2.7.1.48 | cdf:CD630_05570 or ial:IALB_0134 | -
rxn01674_c: dCTP:uridine 5'-phosphotransferase | Uridine + dCTP <=> H+ + UMP + dCDP | cytosol | 2.7.1.48 | cdf:CD630_05570 or ial:IALB_0134 | -
rxn01516_c: dTTP:uridine 5'-phosphotransferase | Uridine + TTP <=> H+ + UMP + dTDP | cytosol | 2.7.1.48 | cdf:CD630_05570 or ial:IALB_0134 | -
rxn38831_c: ATP:uridine 5'-phosphotransferase | ATP + Uridine <=> ADP + H+ + UMP | cytosol | 2.7.1.48 | cdf:CD630_05570 or ial:IALB_0134 | -
rxn01129_c: dATP:uridine 5'-phosphotransferase | dATP + Uridine <=> H+ + UMP + dADP | cytosol | 2.7.1.48 | cdf:CD630_05570 or ial:IALB_0134 | -
rxn01128_c: dATP:cytidine 5'-phosphotransferase | dATP + Cytidine <=> CMP + H+ + dADP | cytosol | 2.7.1.48 | cdf:CD630_05570 or ial:IALB_0134 | -
rxn01515_c: dTTP:cytidine 5'-phosphotransferase | TTP + Cytidine <=> CMP + H+ + dTDP | cytosol | 2.7.1.48 | cdf:CD630_05570 or ial:IALB_0134 | -
rxn33672_c: Thymidylate Kinase | ATP + H+ + dTMP <=> ADP + dTDP | cytosol | 2.7.4.12, 2.7.4.13, 2.7.4.9 | cdf:CD630_35500 | -
rxn28376_c: Cytidylate Kinase | ATP + H+ + dCMP <=> dCDP + ADP | cytosol | 2.7.4.14, 2.7.4.25 | cdf:CD630_18160 or anr:Ana3638_08375 | -
rxn01705_c: dCTP:cytidine 5'-phosphotransferase | dCTP + Cytidine <=> CMP + H+ + dCDP | cytosol | 2.7.1.48 | cdf:CD630_05570 or ial:IALB_0134 | -
rxn01510_c: dGTP:cytidine 5'-phosphotransferase | dGTP + Cytidine <=> CMP + H+ + dGDP | cytosol | 2.7.1.48 | cdf:CD630_05570 or ial:IALB_0134 | -
rxn01706_c: dUTP:cytidine 5'-phosphotransferase | dUTP + Cytidine <=> CMP + H+ + dUDP | cytosol | 2.7.1.48 | cdf:CD630_05570 or ial:IALB_0134 | -
rxn01648_c: Cytidine:orthophosphate alpha-D-ribosyltransferase | Cytosine + Ribose 1-phosphate => Phosphate + Cytidine | cytosol | 2.4.2.2 | pdc:CDIF630_01374 or cdf:CD630_16600 | -
rxn00368_c: UTP:cytidine 5'-phosphotransferase | UTP + Cytidine <=> UDP + CMP + H+ | cytosol | 2.7.1.48 | cdf:CD630_05570 or ial:IALB_0134 | -
rxn00365_c: ATP:cytidine 5'-phosphotransferase | ATP + Cytidine <=> ADP + CMP + H+ | cytosol | 2.7.1.-, 2.7.1.213, 2.7.1.48 | cdf:CD630_05570 or ial:IALB_0134 | -
rxn00369_c: GTP:cytidine 5'-phosphotransferase | GTP + Cytidine <=> GDP + CMP + H+ | cytosol | 2.7.1.-, 2.7.1.48 | cdf:CD630_05570 or ial:IALB_0134 | -
rxn01146_c: Thymidine:Phosphate Deoxy-Alpha-D-Ribosyltransferase | Phosphate + Thymidine <=> Thymine + deoxyribose-1-phosphate | cytosol | 2.4.2.2, 2.4.2.4 | pdc:CDIF630_01374 or cdf:CD630_16600 | -
rxn01025_c: 5-Methylcytosine aminohydrolase | 5-Methylcytosine + H2O + H+ <=> Thymine + NH3 | cytosol | 3.5.4.1 | loki:Lokiarch_40350 | -
rxn01518_c: ATP:deoxyuridine 5'-phosphotransferase | ATP + Deoxyuridine <=> ADP + H+ + dUMP | cytosol | 2.7.1.21 | - | -
rxn04464_c: 5,10-Methylenetetrahydrofolate,Nadph:Dump C-Methyltransferase | 5-10-Methylenetetrahydrofolate + dUMP + FADH2 <=> FAD + Tetrahydrofolate + dTMP | cytosol | 2.1.1.148 | cdf:CD630_00540 | -
rxn29955_c: 5'-nucleotidase (dTMP) | dTMP + H2O => Thymidine + Phosphate | cytosol | 3.1.3.35, 3.1.3.5 | cdf:CD630_25370 or cck:Ccar_23420 or caqu:CAQU_08040 or tco:Theco_1499 | -
rxn38243_c: OPRT | Orotidylic acid + PPi + H+ <=> Orotate + PRPP | cytosol | 2.4.2.10 | cdf:CD630_01870 | -
rxn01361_c: (S)-Dihydroorotate:Nad+ Oxidoreductase | S-Dihydroorotate + NAD <=> NADH + H+ + Orotate | cytosol | 1.3.1.14, 1.3.3.2 | roc:HF520_15120 or cdf:CD630_01860 or tsu:Tresu_2513 or abi:Aboo_0832 | -
rxn32257_c: Dutp Pyrophosphatase | dUTP + H2O => PPi + 2 H+ + dUMP | cytosol | 3.6.1.19, 3.6.1.23 | cst:CLOST_0588 or cdf:CD630_24030 or fat:DVK85_12320 or ntr:B0W44_04475 | -
rxn16149_c: 3-Hydroxypropionate:Nadp+ Oxidoreductase | Hydracrylic acid + NADP <=> 3-Oxopropanoate + NADPH + H+ | cytosol | 1.1.1.-, 1.1.1.298 | ccun:CCUN_0826 | -
rxn31924_c: Dihydropyrimidinase | Hydrouracil + H2O <=> 3-Ureidopropanoate + H+ | cytosol | 3.5.2.2 | cdf:CD630_31780 or cdf:CD630_20830 | -
rxn33392_c: Beta-ureidopropionase | H2O + 2 H+ + 3-Ureidopropanoate => beta-Alanine + CO2 + NH3 | cytosol | 3.5.1.6 | rge:RGE_10000 | -
rxn02190_c: 5,6-Dihydrothymine amidohydrolase | Dihydrothymine + H2O <=> 3-Ureidoisobutyrate + H+ | cytosol | 3.5.2.2 | cdf:CD630_31780 or cdf:CD630_20830 | -
rxn15490_c: 3-Ureidoisobutyrate amidohydrolase | H2O + 2 H+ + 3-Ureidoisobutyrate => L-3-Amino-isobutyrate + CO2 + NH3 | cytosol | 3.5.1.6 | rge:RGE_10000 | -
rxn27766_c: Cytidylate Kinase | CMP + ATP + H+ <=> ADP + CDP | cytosol | 2.7.4.14, 2.7.4.25 | cdf:CD630_18160 or anr:Ana3638_08375 | -
rxn29952_c: 5'-Nucleotidase (Dcmp) | H2O + dCMP => Deoxycytidine + Phosphate | cytosol | 3.1.3.-, 3.1.3.5 | cdf:CD630_25370 or cck:Ccar_23420 or caqu:CAQU_08040 or tco:Theco_1499 | -
rxn32982_c: Cytidine-5'-Monophosphate Phosphohydrolase | H2O + CMP => Cytidine + Phosphate | cytosol | 3.1.3.5, 3.1.3.91 | cdf:CD630_25370 or cck:Ccar_23420 or caqu:CAQU_08040 or tco:Theco_1499 | -
rxn38244_c: ODCase | H+ + Orotidylic acid => CO2 + UMP | cytosol | 4.1.1.23 | cdf:CD630_35920 | -
rxn32758_c: Thioredoxin Reductase (Nadph) | NADPH + H+ + trdox <=> NADP + trdrd | cytosol | 1.6.4.5, 1.8.1.9 | cdf:CD630_23560 or pdc:CDIF630_01876 or mkr:MKOR_10210 or cdf:CD630_21170 or chy:CHY_0560 or mcht:MCHIJ_41150 | -
rxn19341_c: 2',3'-Cyclic UMP 3'-nucleotidohydrolase | 2',3'-Cyclic UMP + H2O <=> 3'-UMP + H+ | cytosol | 3.1.4.16 | cck:Ccar_23420 or psor:RSJ16_04590 or psor:RSJ16_04585 | -
rxn17767_c: 3'-nucleotidase (3'-UMP) | H2O + 3'-UMP => Phosphate + Uridine | cytosol | 3.1.3.6 | cck:Ccar_23420 or psor:RSJ16_04590 or psor:RSJ16_04585 | -
rxn19340_c: 2',3'-Cyclic CMP 3'-nucleotidohydrolase | 2',3'-Cyclic CMP + H2O <=> 3'-CMP + H+ | cytosol | 3.1.4.16 | cck:Ccar_23420 or psor:RSJ16_04590 or psor:RSJ16_04585 | -
rxn17766_c: 3'-nucleotidase (3'-cMP) | H2O + 3'-CMP => Phosphate + Cytidine | cytosol | 3.1.3.6 | cck:Ccar_23420 or psor:RSJ16_04590 or psor:RSJ16_04585 | -
rxn35449_c: Dihydroorotase | N-Carbamoyl-L-aspartate + H+ <=> H2O + S-Dihydroorotate | cytosol | 3.5.2.3 | ful:C4N20_09200 or cdf:CD630_36430 or cdc:CD196_1398 | -
rxn38082_c: Dihydroorotate Dehydrogenase (Ambiguous) | O2 + S-Dihydroorotate => H2O2 + Orotate | cytosol | 1.3.3.1, 1.3.98.1 | cdf:CD630_20770 | -
rxn00717_c: Cytosine aminohydrolase | H2O + H+ + Cytosine => NH3 + Uracil | cytosol | 3.5.4.1 | loki:Lokiarch_40350 | -
rxn00714_c: P1,P4-Bis(5'-Uridyl)-Tetraphosphate Uridylohydrolase | UppppU + H2O => UTP + H+ + UMP | cytosol | 3.6.1.17 | tth:TT_C1859 | -
rxn33242_c: CTP synthase | H2O + ATP + L-Glutamine + UTP => ADP + Phosphate + L-Glutamate + CTP + 2 H+ | cytosol | 6.3.4.2 | hhm:BN341_18130 | -
rxn32058_c: Utp:Ammonia Ligase (Adp-Forming) | ATP + NH3 + UTP => ADP + Phosphate + CTP + 2 H+ | cytosol | 6.3.4.2 | hhm:BN341_18130 | -